Valine, leucine, and isoleucine metabolism in an organism or community that the file does not name
Subsystem of R. opacus PD630 (LBLQMM/RhodococcusGSM), a genome-scale metabolic model of an organism or community that the file does not name. It holds 20 reactions and 33 genes.
The model file names no subsystems; reactions are grouped by the subsystem or pathway that their identifiers have in BiGG, VMH, KEGG or MetaCyc, so a group may be only a fragment of its pathway.

reaction | equation | compartment | EC | gene rule | PMID
3HBCOAHL: 3-hydroxyisobutyryl-CoA hydrolase | H2O + (S)-3-Hydroxyisobutyryl-CoA => CoA + H+ + 3-Hydroxy-2-methylpropanoate | cytosol | 3.1.2.4 | WP_005239921.1 or WP_005241234.1 | -
HIBDkt: 3-hydroxyisobutyrate dehydrogenase | NAD+ + 3-Hydroxy-2-methylpropanoate => H+ + NADH + (S)-Methylmalonate semialdehyde | cytosol | 1.1.1.35 | WP_005249801.1 or WP_005252877.1 | -
ACLS: Acetolactate synthase | H+ + 2 Pyruvate => (S)-2-Acetolactate + CO2 | cytosol | 2.2.1.6 | WP_005240383.1 or WP_005244751.1 or WP_005244775.1 or WP_005249200.1 or WP_025433810.1 or WP_037181410.1 or WP_037181780.1 or WP_080578309.1 or (WP_005240381.1 and WP_005240383.1) or (WP_005240383.1 and WP_080578309.1) | -
ACOADH2: Acyl CoA dehydrogenase  isobutyryl CoA | O2 + 2 Isobutyryl-CoA => 2 H2O + 2 2-Methylprop-2-enoyl-CoA | cytosol | 1.3.99.2 | WP_005239548.1 or WP_005250612.1 | -
DHAD1: Dihydroxy-acid dehydratase (2,3-dihydroxy-3-methylbutanoate) | (R)-2,3-Dihydroxy-3-methylbutanoate => 3-Methyl-2-oxobutanoate + H2O | cytosol | 4.2.1.9 | WP_005239148.1 or WP_005240376.1 or WP_009478121.1 or WP_025433531.1 | -
IPPS: 2-isopropylmalate synthase | 3-Methyl-2-oxobutanoate + Acetyl-CoA + H2O => 3-Carboxy-3-hydroxy-4-methylpentanoate + CoA + H+ | cytosol | 2.3.3.13 | WP_005238486.1 or WP_005243769.1 or WP_005248627.1 | -
IPPMIb: 2-isopropylmalate hydratase | 2-Isopropylmaleate + H2O <=> 3-Carboxy-3-hydroxy-4-methylpentanoate | cytosol | 4.2.1.33 | WP_005237932.1 or (WP_005240402.1 and WP_025432333.1) | -
VALDHr: Valine dehydrogenase | H2O + NAD+ + L-Valine <=> 3-Methyl-2-oxobutanoate + H+ + NADH + Ammonium | cytosol | 1.4.1.23, 1.4.1.9 | WP_005252725.1 | -
VALTA: Valine transaminase | 2-Oxoglutarate + L-Valine <=> 3-Methyl-2-oxobutanoate + L-Glutamate | cytosol | 2.6.1.42, 2.6.1.6 | WP_005247732.1 or WP_005250481.1 | -
ILETA: Isoleucine transaminase | 2-Oxoglutarate + L-Isoleucine <=> (S)-3-Methyl-2-oxopentanoate + L-Glutamate | cytosol | 2.6.1.42 | WP_005247732.1 or WP_005250481.1 | -
LEUTA: Leucine transaminase | 2-Oxoglutarate + L-Leucine <=> 4-Methyl-2-oxopentanoate + L-Glutamate | cytosol | 2.6.1.42, 2.6.1.6, 2.6.1.67 | WP_005247732.1 | -
LEUTAi: Leucine transaminase (irreversible) | 4-Methyl-2-oxopentanoate + L-Glutamate => 2-Oxoglutarate + L-Leucine | cytosol | 2.6.1.42, 2.6.1.6, 2.6.1.67 | WP_005250481.1 | -
LLEUDr: L leucine dehydrogenase | H2O + L-Leucine + NAD+ <=> 4-Methyl-2-oxopentanoate + H+ + NADH + Ammonium | cytosol | 1.4.1.9 | WP_005252725.1 | -
IPMD: 3-isopropylmalate dehydrogenase | 3-Carboxy-2-hydroxy-4-methylpentanoate + NAD+ => 3-Carboxy-4-methyl-2-oxopentanoate + H+ + NADH | cytosol | 1.1.1.85 | WP_005240388.1 | -
OMCDC: 2-Oxo-4-methyl-3-carboxypentanoate decarboxylation | 3-Carboxy-4-methyl-2-oxopentanoate + H+ => 4-Methyl-2-oxopentanoate + CO2 | cytosol | 1.1.1.85 | none (spontaneous) | -
IPPMIa: 3-isopropylmalate dehydratase | 3-Carboxy-2-hydroxy-4-methylpentanoate <=> 2-Isopropylmaleate + H2O | cytosol | 4.2.1.33 | WP_005237932.1 or (WP_005240402.1 and WP_025432333.1) | -
THRD_L: L-threonine deaminase | L-Threonine => 2-Oxobutanoate + Ammonium | cytosol | 4.3.1.19 | WP_005238975.1 or WP_005252157.1 or WP_025432865.1 | -
ACHBS: 2-aceto-2-hydroxybutanoate synthase | 2-Oxobutanoate + H+ + Pyruvate => (S)-2-Aceto-2-hydroxybutanoate + CO2 | cytosol | 2.2.1.6 | WP_005244751.1 or WP_005244775.1 or WP_005249200.1 or WP_025433810.1 or WP_037181410.1 or WP_080578309.1 | -
KARA2: Ketol-acid reductoisomerase (2-Acetolactate) | (S)-2-Aceto-2-hydroxybutanoate + H+ + NADPH <=> (R)-2,3-Dihydroxy-3-methylpentanoate + NADP+ | cytosol | 1.1.1.86 | WP_005247029.1 | -
DHAD2: Dihydroxy-acid dehydratase (2,3-dihydroxy-3-methylpentanoate) | (R)-2,3-Dihydroxy-3-methylpentanoate => (S)-3-Methyl-2-oxopentanoate + H2O | cytosol | 4.2.1.9 | WP_005239148.1 or WP_005240376.1 or WP_025433531.1 | -